Model Exported from COBRA Toolbox (emilpaulitz/PCM): glycerophospholipid metabolism
Organism: Arabidopsis thaliana
4 reactions and 5 genes.

1. phospholipase D, EC 3.1.4.4
   H2O, water [cytosol] + [GP0101] PC(16:0/18:2(9Z,12Z)) [outerChloroplastEnvelopeMembrane] → Choline [cytosol] + H+, proton [cytosol] + [GP1001] PA(16:0/18:2(9Z,12Z)), eukaryotic [outerChloroplastEnvelopeMembrane]

2. phospholipase D, EC 3.1.4.4
   H2O, water [cytosol] + [GP0101] PC(18:2(9Z,12Z)/18:2(9Z,12Z)) [outerChloroplastEnvelopeMembrane] → Choline [cytosol] + H+, proton [cytosol] + [GP1001] PA(18:2(9Z,12Z)/18:2(9Z,12Z)) [outerChloroplastEnvelopeMembrane]

3. sn-Glycerol-3-phosphate:NAD+ 2-oxidoreductase, EC 1.1.1.8
   Nicotinamide adenine dinucleotide - reduced + H+, proton + Dihydroxyacetone phosphate → Nicotinamide adenine dinucleotide + sn-Glycerol 3-phosphate  (chloroplast)

4. sn-glycerol-3-phosphate:NADP+ 2-oxidoreductase, EC 1.1.1.94
   Nicotinamide adenine dinucleotide phosphate + sn-Glycerol 3-phosphate → Nicotinamide adenine dinucleotide phosphate - reduced + H+, proton + Dihydroxyacetone phosphate  (chloroplast)
   Genes: GRMZM2G063258_T02.CDS or GRMZM2G063258_T03.CDS or GRMZM2G063258_T05.CDS or GRMZM2G063258_T04.CDS or GRMZM2G063258_T01.CDS
   Note: Evidence and GPR from Uniprot or BRENDA